2702.164 (emmamglass/Gardnerella_Pangenome): genome-scale metabolic model of Gardnerella vaginalis
File 2702.164.sbml in the GitHub repository emmamglass/Gardnerella_Pangenome.

The model has 763 reactions, 852 metabolites and 470 genes. Metabolites by compartment: cytosol 806, extracellular 46.
The model file names no subsystems; reactions are grouped by the subsystem or pathway that their identifiers have in BiGG, VMH, KEGG or MetaCyc, so a group may be only a fragment of its pathway.

Subsystems (reactions, genes):
- Reactions with no subsystem: 94, 65
- Purine metabolism: 66, 74
- Exchange and demand reactions: 47, 0
- Transport: 45, 0
- Pyrimidine metabolism: 38, 53
- Fatty acid biosynthesis: 36, 5
- Aminoacyl-tRNA biosynthesis: 20, 23
- Metabolism of xenobiotics by cytochrome P450: 20, 2
- Glycolysis / Gluconeogenesis: 19, 25
- Starch and sucrose metabolism: 16, 20
- Cysteine and methionine metabolism: 15, 17
- Arginine and proline metabolism: 15, 12
- Pentose phosphate pathway: 14, 18
- One carbon pool by folate: 14, 9
- Nicotinate and nicotinamide metabolism: 13, 14
- Amino sugar and nucleotide sugar metabolism: 13, 12
- Porphyrin and chlorophyll metabolism: 12, 15
- Phenylalanine, tyrosine and tryptophan biosynthesis: 12, 16
- Glycine, serine and threonine metabolism: 11, 12
- Alanine, aspartate and glutamate metabolism: 10, 12
- Terpenoid backbone biosynthesis: 10, 7
- Folate biosynthesis: 10, 4
- Pantothenate and CoA biosynthesis: 8, 6
- Galactose metabolism: 8, 10
- Peptidoglycan biosynthesis: 8, 12
- Fructose and mannose metabolism: 8, 8
- Ubiquinone and other terpenoid-quinone biosynthesis: 7, 4
- Phenylalanine metabolism: 6, 9
- Selenocompound metabolism: 6, 16
- Streptomycin biosynthesis: 6, 8
- Thiamine metabolism: 6, 4
- Drug metabolism - other enzymes: 6, 5
- Tyrosine metabolism: 5, 5
- Glycerolipid metabolism: 5, 8
- Propanoate metabolism: 5, 6
- Riboflavin metabolism: 5, 4
- Glycerophospholipid metabolism: 5, 5
- Vitamin B6 metabolism: 5, 4
- Valine, leucine and isoleucine degradation: 4, 3
- Pyruvate metabolism: 4, 4
- Drug metabolism - cytochrome P450: 4, 2
- Inositol phosphate metabolism: 4, 1
- Limonene and pinene degradation: 4, 1
- Glyoxylate and dicarboxylate metabolism: 4, 4
- Lysine biosynthesis: 3, 6
- Valine, leucine and isoleucine biosynthesis: 3, 3
- Nitrogen metabolism: 3, 6
- Tryptophan metabolism: 3, 3
- Aminobenzoate degradation: 3, 3
- Carbon fixation in photosynthetic organisms: 3, 4
- Sphingolipid metabolism: 3, 4
- D-Glutamine and D-glutamate metabolism: 3, 5
- D-Alanine metabolism: 2, 4
- Pentose and glucuronate interconversions: 2, 3
- Cyanoamino acid metabolism: 2, 1
- Carotenoid biosynthesis: 2, 1
- Biotin metabolism: 2, 2
- Chloroalkane and chloroalkene degradation: 2, 4
- Methane metabolism: 2, 2
- Naphthalene degradation: 2, 2
- Fatty Acid Degradation: 2, 3
- Butanoate metabolism: 2, 2
- Taurine and hypotaurine metabolism: 2, 2
- Citrate cycle (TCA cycle): 2, 3
- Glutathione metabolism: 2, 1
- yersiniabactin biosynthesis: 2, 0
- superpathway of seleno-compound metabolism: 1, 2
- Chlorocyclohexane and chlorobenzene degradation: 1, 1
- molybdenum cofactor biosynthesis: 1, 2
- Glycosphingolipid biosynthesis - ganglio series: 1, 3
- S-methyl-5'-thioadenosine degradation III: 1, 1
- Styrene degradation: 1, 2
- Biosynthesis of ansamycins: 1, 2
- Histidine metabolism: 1, 1
- Phenylpropanoid biosynthesis: 1, 1
- lactose degradation II: 1, 1
- Nitrotoluene degradation: 1, 1
- Steroid hormone biosynthesis: 1, 1
- Zeatin biosynthesis: 1, 1
- enterobacterial common antigen biosynthesis: 1, 1
- Synthesis and degradation of ketone bodies: 1, 1
- cyanate degradation: 1, 1
- Sulfur metabolism: 1, 1
- Caprolactam degradation: 1, 1
- Fatty acid elongation: 1, 1
- Ascorbate and aldarate metabolism: 1, 1
- Retinol metabolism: 1, 1
- N-Glycan biosynthesis: 1, 1
- Butirosin and neomycin biosynthesis: 1, 1
- superpathway of indole-3-acetate conjugate biosynthesis: 1, 0
- superpathway of coenzyme A biosynthesis III (mammals): 1, 0
- superpathway of chorismate metabolism: 1, 0
- assimilatory sulfate reduction II: 1, 0
- oleate biosynthesis III (cyanobacteria): 1, 0
- L-methionine biosynthesis IV (archaea): 1, 0
- indolmycin biosynthesis: 1, 0
- sulfur oxidation II (Fe+3-dependent): 1, 0
- sulfide oxidation IV (metazoa): 1, 0
- hydrogen sulfide biosynthesis II (mammalian): 1, 0
- lovastatin biosynthesis: 1, 0
- Steroid biosynthesis: 1, 0
- hydrogen production I: 1, 0
- nitrogen fixation I (ferredoxin): 1, 0
- sulfide oxidation III (persulfide dioxygenase): 1, 0

Biomass reaction Biomass Reaction: 0.4 Protein biosynthesis + 0.15 RNA transcription + 0.05 DNA replication + 0.05 Lipid + 0.2 Cofactor Pool + 20 H2O + 20 ATP => Biomass + 20 ADP + 20 Phosphate